# Cardiolipin Biosynthesis CL(20:2(11Z,14Z)/16:1(9Z)/18:2(9Z,12Z)/18:0) (SMP0220879)

Organism: Homo sapiens
Category: Metabolite Pathway / Metabolic

## Description
Cardiolipin (CL) is an important component of the inner mitochondrial membrane where it constitutes about 20% of the total lipid composition. It is essential for the optimal function of numerous enzymes that are involved in mitochondrial energy metabolism (Wikipedia). Cardiolipin biosynthesis occurs mainly in the mitochondria, but there also exists an alternative synthesis route for CDP-diacylglycerol that takes place in the endoplasmic reticulum. This second route may supplement this pathway. All membrane-localized enzymes are coloured dark green in the image. First, dihydroxyacetone phosphate (or glycerone phosphate) from glycolysis is used by the cytosolic enzyme glycerol-3-phosphate dehydrogenase [NAD(+)] to synthesize sn-glycerol 3-phosphate. Second, the mitochondrial outer membrane enzyme glycerol-3-phosphate acyltransferase esterifies an acyl-group to the sn-1 position of sn-glycerol 3-phosphate to form 1-acyl-sn-glycerol 3-phosphate (lysophosphatidic acid or LPA). Third, the enzyme 1-acyl-sn-glycerol-3-phosphate acyltransferase converts LPA into phosphatidic acid (PA or 1,2-diacyl-sn-glycerol 3-phosphate) by esterifying an acyl-group to the sn-2 position of the glycerol backbone. PA is then transferred to the inner mitochondrial membrane to continue cardiolipin synthesis. Fourth, magnesium-dependent phosphatidate cytidylyltransferase catalyzes the conversion of PA into CDP-diacylglycerol. Fifth, CDP-diacylglycerol--glycerol-3-phosphate 3-phosphatidyltransferase synthesizes phosphatidylglycerophosphate (PGP). Sixth, phosphatidylglycerophosphatase and protein-tyrosine phosphatase dephosphorylates PGP to form phosphatidylglycerol (PG). Last, cardiolipin synthase catalyzes the synthesis of cardiolipin by transferring a phosphatidyl group from a second CDP-diacylglycerol to PG. It requires a divalent metal cation cofactor.

## Proteins
Glycerol-3-phosphate dehydrogenase [NAD(+)], cytoplasmic (GPD1, P21695); 1-Acyl-sn-glycerol-3-phosphate acyltransferase epsilon (AGPAT5, Q9NUQ2); Phosphatidate cytidylyltransferase 2 (CDS2, O95674); CDP-diacylglycerol--glycerol-3-phosphate 3-phosphatidyltransferase, mitochondrial (PGS1, Q32NB8); Phosphatidylglycerophosphatase and protein-tyrosine phosphatase 1 (PTPMT1, Q8WUK0); Cardiolipin synthase (CRLS1, Q9UJA2); Glycerol-3-phosphate acyltransferase

## Genes in the diagram
GPAM

## Metabolites
CDP-DG(18:2(9Z,12Z)/18:0); Coenzyme A; Cytidine monophosphate; Cytidine triphosphate; Dihydroxyacetone phosphate; Eicosadienoyl-CoA; Glycerol 3-phosphate; Hydrogen Ion; LysoPA(20:2(11Z,14Z)/0:0); NAD; NADH; PA(20:2(11Z,14Z)/16:1(9Z)); Palmitoleyl-CoA; PG(16:0/16:0); Phosphate; Pyrophosphate; Water

## Reactions among these elements
1. Dihydroxyacetone phosphate + NADH => Glycerol 3-phosphate + NAD; catalyst: Glycerol-3-phosphate dehydrogenase [NAD(+)], cytoplasmic (GPD1)
2. Eicosadienoyl-CoA + Glycerol 3-phosphate => Coenzyme A + LysoPA(20:2(11Z,14Z)/0:0); catalyst: Glycerol-3-phosphate acyltransferase (GPAM)

## References
PMID 16678169, PMID 21173190, PMID 22409430, PMID 16460752, PMID 24549054, PMID 7772607, PMID 14702039, PMID 17974005